Path2Models BMID000000140500: Stilbenoid, diarylheptanoid and gingerol biosynthesis
Organism: Bacillus cereus var. anthracis (strain CI)
1 reaction and 1 gene.
The model assigns no subsystems; reactions are grouped by the KEGG pathway of their KEGG reaction, so a group may be only a fragment of its pathway. Arrows are two-way because the pipeline did not curate directions.

1. R04257, EC 1.14.-.-
   piceatannol <-> trans-resveratrol  (intracellular)
   Genes: BACI_c26020
   KEGG R04257